One subsystem of AGORA2 Escherichia coli p0305293 4, a genome-scale metabolic model of Escherichia coli p0305293 4, version 2.01: 11 reactions and 11 genes.

1. galactonate dehydratase, EC 4.2.1.6
   D-Galactonate => 2-Dehydro-3-deoxy-D-galactonate + H2O  (cytosol)
   Genes: ECP03052934_RS22050

2. 2-dehydro-3-deoxygalactonokinase, EC 2.7.1.58
   2-Dehydro-3-deoxy-D-galactonate + ATP => 2-Dehydro-3-deoxy-D-galactonate 6-phosphate + ADP + H+  (cytosol)
   Genes: ECP03052934_RS22060

3. 2-dehydro-3-deoxy-6-phosphogalactonate aldolase, EC 4.1.2.21
   2-Dehydro-3-deoxy-D-galactonate 6-phosphate <=> Glyceraldehyde 3-phosphate + Pyruvate  (cytosol)
   Genes: ECP03052934_RS22055

4. Tagatose-bisphosphate aldolase, EC 4.1.2.40
   D-Tagatose 1,6-biphosphate <=> Dihydroxyacetone phosphate + Glyceraldehyde 3-phosphate  (cytosol)
   Genes: ECP03052934_RS19365

5. Galactitol-1-phosphate dehydrogenase, EC 1.1.1.251
   Galactitol 1-phosphate + NAD+ <=> H+ + NADH + D-Tagatose 6-phosphate  (cytosol)
   Genes: ECP03052934_RS13595

6. b-galactosidase, EC 3.2.1.23
   H2O + Lactose => D-Galactose + D-glucose  (cytosol)
   Genes: ECP03052934_RS03800

7. Galactokinase, EC 2.7.1.6
   ATP + D-Galactose => ADP + D-galactopyranose 1-phosphate + H+  (cytosol)
   Genes: ECP03052934_RS05810

8. Galactose-1-Phosphate Uridylyltransferase, EC 2.7.7.10, 2.7.7.64
   D-galactopyranose 1-phosphate + H+ + UTP <=> Diphosphate + UDP-D-galactose(2-)  (cytosol)
   Genes: ECP03052934_RS05815

9. UDPglucose 4-Epimerase, EC 5.1.3.2
   UDPglucose <=> UDP-D-galactose(2-)  (cytosol)
   Genes: ECP03052934_RS05820

10. UDPglucose-Hexose-1-Phosphate Uridylyltransferase, EC 2.7.7.12
   D-galactopyranose 1-phosphate + UDPglucose <=> D-Glucose 1-phosphate + UDP-D-galactose(2-)  (cytosol)

11. UTP-Glucose-1-Phosphate Uridylyltransferase, EC 2.7.7.9
   D-Glucose 1-phosphate + H+ + UTP <=> Diphosphate + UDPglucose  (cytosol)
   Genes: ECP03052934_RS13280 or ECP03052934_RS08635

Genes: ECP03052934_RS22060, ECP03052934_RS22055, ECP03052934_RS22050, ECP03052934_RS05810, ECP03052934_RS05815, ECP03052934_RS13280, ECP03052934_RS08635, ECP03052934_RS13595, ECP03052934_RS03800, ECP03052934_RS19365, ECP03052934_RS05820

Subsystem: Galactose metabolism